Sulfur metabolism - Psychromonas sp. GE-S-Ul-11
KEGG pathway psys00920
Organism: Psychromonas sp. GE-S-Ul-11 (Prokaryotes > Bacteria > other Gammaproteobacteria > Psychromonas)
Derived from the reference map by orthology, which does not show that the pathway is active here.
Only part of this genome's gene assignments is listed here.
Class: Metabolism > Energy metabolism

Reactions:
Sulfate <=> Adenylyl sulfate. ATP + Sulfate <=> Diphosphate + Adenylyl sulfate (R00529, EC 2.7.7.4). Catalysed by sulfate adenylyltransferase subunit 2: cysD (ACJ3XG_15075).
Sulfite <=> Hydrogen sulfide. Hydrogen sulfide + 3 NADP+ + 3 H2O <=> Sulfite + 3 NADPH + 3 H+ (R00858, EC 1.8.1.2). Catalysed by sulfite reductase (NADPH) hemoprotein beta-component: cysI (ACJ3XG_10505).
